AGORA2 Salmonella enterica subsp enterica serovar Poona str 2010K 2244: Cholesterol metabolism
Organism: Salmonella enterica subsp enterica serovar Poona str 2010K 2244
5 reactions and 6 genes.

1. Dimethylallyltranstransferase (DMATT), EC 2.5.1.1
   Dimethylallyl diphosphate + Isopentenyl diphosphate → Geranyl diphosphate + Diphosphate  (cytosol)
   Genes: unknown gene and (WP_000348074.1 or L095_RS0104300) and unknown gene and (L095_RS0122590 or WP_001047353.1)
   Rhea 22411; KEGG R01658; MetaNetX MNXR97512

2. Geranyltranstransferase (GRTT), EC 2.5.1.10
   Geranyl diphosphate + Isopentenyl diphosphate → Farnesyl diphosphate + Diphosphate  (cytosol)
   Genes: ((L095_RS0122590 or WP_001047353.1) and (WP_000348074.1 or L095_RS0104300) and unknown genes or (WP_000348074.1 or L095_RS0104300)
   Rhea 19364; KEGG R02003; MetaNetX MNXR99634

3. Farnesyltranstransferase (FRTT), EC 2.5.1.29
   Farnesyl diphosphate + Isopentenyl diphosphate → 2-trans,6-trans,10-trans-geranylgeranyl diphosphate(3-) + Diphosphate  (cytosol)
   Genes: L095_RS0122590 or WP_001047353.1
   MetaNetX MNXR55435

4. Farnesyltranstransferase (Trans, Trans, Cis-Geranylgeranyl Diphosphate-Generating) (FT), EC 2.5.1.-
   Farnesyl diphosphate + Isopentenyl diphosphate → Diphosphate + trans,trans,cis-Geranylgeranyl diphosphate  (cytosol)
   Genes: L095_RS0110955
   MetaNetX MNXR99666

5. Squalene epoxidase (nad[c]) (SQLE)
   H+ + NADH + O2 + squalene → (S)-2,3-epoxysqualene + H2O + NAD+  (cytosol)
   Genes: WP_024155283.1
   MetaNetX MNXR4898

Genes: WP_000348074.1, L095_RS0104300, L095_RS0122590, WP_001047353.1, L095_RS0110955, WP_024155283.1